reduced_model_S18 (LewisLabUCSD/iCHO3K): UREA CYCLE
Organism: an organism or community that the file does not name
17 reactions and 27 genes.

1. glycine amidinotransferase (c) (GLYAMDTRc), EC 2.1.4.1
   l-argininium(1+) + glycine <-> ornithine + guanidinoacetate  (cytosol)
   Genes: Gatm

2. guanidinoacetate N-methyltransferase (c) (GACMTRc), EC 2.1.1.2
   s-adenosyl-l-methionine + guanidinoacetate <-> H+ + s-adenosyl-l-homocysteine + creatine cytosol  (cytosol)
   Genes: Gamt

3. ATP Creatine kinase (c) (CKc), EC 2.7.3.2
   atp c10h12n5o13p3 + creatine cytosol <-> H+ + adp c10h12n5o10p2 + phosphocreatine  (cytosol)
   Genes: Ckb or Ckm or LOC118237687

4. Creatine transport to/from mitochondria via diffusion (CREATtmdiffir)
   creatine cytosol [cytosol] -> creatine cytosol [mitochondrion]

5. ATP Creatine kinase (CK), EC 2.7.3.2
   atp c10h12n5o13p3 + creatine cytosol <-> H+ + adp c10h12n5o10p2 + phosphocreatine  (mitochondrion)
   Genes: Ckmt2 or Ckmt1b

6. Phosphocreatine transport to/from mitochondria via diffusion (PCREATtmdiffir)
   phosphocreatine [mitochondrion] -> phosphocreatine [cytosol]

7. Ornithine Decarboxylase (ORNDC), EC 4.1.1.17
   H+ + ornithine -> co2 + putrescine  (cytosol)
   Genes: Odc1

8. GapFill-R01920 (SPMS), EC 2.5.1.16
   s-adenosylmethioninamine + putrescine <-> H+ + 5-methylthioadenosine + spermidine  (cytosol)
   Genes: Srm

9. RE1897 (RE1897C), EC 2.5.1.46
   NAD+ + spermidine <-> H+ + NADH + dehydrospermidine  (cytosol)
   Genes: Dhps

10. dehydrospermidine:N-4-aminobutylidenetransferase (RE1898C)
   dehydrospermidine <-> 1 3 diaminopropane c3h12n2 + 1-pyrrolinium  (cytosol)
   Genes: Dhps

11. RE1899 (RE1899C)
   spermidine + l-lysinium(1+) <-> 1 3 diaminopropane c3h12n2 + deoxyhypusine  (cytosol)

12. 4-Aminobutanal dehydratase (RE0691C), EC 2.6.1.82
   4-aminobutanal <-> h2o + 1-pyrrolinium  (cytosol)

13. spermine synthase (SPRMS), EC 2.5.1.16, 2.5.1.22
   s-adenosylmethioninamine + spermidine -> H+ + spermine c10h30n4 + 5-methylthioadenosine  (cytosol)
   Genes: Sms or LOC100769680 or LOC100765797 or LOC100769528

14. HCO3 equilibration reaction (HCO3E), EC 4.2.1.1
   h2o + co2 <-> H+ + bicarbonate  (cytosol)
   Genes: Ca2 or Ca3 or Ca1 or Ca13 or Ca4 or Ca7 or Ca12 or Ca14

15. HCO3 equilibration reaction, mitochondrial (HCO3Em), EC 4.2.1.1
   h2o + co2 <-> H+ + bicarbonate  (mitochondrion)
   Genes: Ca5a or Ca5b

16. pyrroline-5-carboxylate reductase (P5CRx), EC 1.5.1.2, 1.5.99.8
   2 H+ + NADH + 1-pyrroline-5-carboxylate -> NAD+ + l-proline  (cytosol)
   Genes: Pycr2 or Pycr3

17. Sarcosine dehydrogenase (m) (SARDHm)
   FAD + sarcosine c3h7no2 + 5,6,7,8-tetrahydrofolate -> glycine + FADH2 + 5,10-methylenetetrahydrofolate  (mitochondrion)
   Genes: Sardh